Purine metabolism in Gardnerella pickettii JCP7659
Subsystem of 1261059.4 (emmamglass/bacterialvaginosis_interactions), a genome-scale metabolic model of Gardnerella pickettii JCP7659. It holds 61 reactions and 54 genes.
The model file names no subsystems; reactions are grouped by the subsystem or pathway that their identifiers have in BiGG, VMH, KEGG or MetaCyc, so a group may be only a fragment of its pathway.
Identifiers like ter:Tery_3412 are KEGG genes, often of other species, which seem to stand in for this genome's matching genes.

1. Adenylate Cyclase, Nucleus (rxn35429_c), EC 4.6.1.1
   ATP → PPi + H+ + cAMP  (cytosol)
   Genes: ter:Tery_3412 or aba:Acid345_2395 or arp:NIES39_A07050 or lfs:HFV01_24045

2. Guanylate Cyclase, Nucleus (rxn35443_c), EC 4.6.1.1, 4.6.1.2
   GTP → cGMP + PPi + H+  (cytosol)
   Genes: ter:Tery_3412 or aba:Acid345_2395 or arp:NIES39_A07050 or lfs:HFV01_24045

3. 1-(5'-Phosphoribosyl)-5-Amino-4-Imidazolecarboxamide:Pyrophosphate Phosphoribosyltransferase (rxn03039_c), EC 2.4.2.7
   5-Amino-4-imidazolecarboxyamide + PRPP → AICAR + PPi + H+  (cytosol)
   Genes: psl:Psta_3613 or syf:Synpcc7942_2454 or gvg:HMPREF0421_20854

4. 6-N-(1,2-Dicarboxyethyl)Amp Amp-Lyase (rxn35698_c), EC 4.3.2.2
   SAICAR ⇌ Fumarate + AICAR  (cytosol)
   Genes: gvh:HMPREF9231_0908

5. 6-N-(1,2-dicarboxyethyl)AMP AMP-lyase (rxn27708_c), EC 4.3.2.2
   Adenylosuccinate ⇌ AMP + Fumarate  (cytosol)
   Genes: gvh:HMPREF9231_0908

6. 10-Formyltetrahydrofolate:5'-phosphoribosyl-5-amino-4- (rxn27692_c), EC 2.1.2.3
   10-Formyltetrahydrofolate + AICAR ⇌ FAICAR + Tetrahydrofolate  (cytosol)
   Genes: gvh:HMPREF9231_0718

7. Phosphoribosylglycinamide Formyltransferase (rxn32750_c), EC 2.1.2.2
   10-Formyltetrahydrofolate + GAR ⇌ H+ + Tetrahydrofolate + N-Formyl-GAR  (cytosol)
   Genes: gvg:HMPREF0421_20872

8. Phosphoribosylformylglycinamidine Synthase (rxn32174_c), EC 6.3.5.3
   N-Formyl-GAR + H2O + ATP + L-Glutamine → 5'-Phosphoribosylformylglycinamidine + ADP + Phosphate + L-Glutamate + H+  (cytosol)
   Genes: gvh:HMPREF9231_0694

9. Phosphoribosylformylglycinamidine Cyclo-Ligase (rxn32851_c), EC 6.3.3.1
   ATP + 5'-Phosphoribosylformylglycinamidine ⇌ ADP + Phosphate + H+ + AIR  (cytosol)
   Genes: erm:EYR00_11420 or gva:HMPREF0424_1033 or clt:CM240_2724

10. 5-Amino-1-(5-Phospho-D-Ribosyl)Imidazole:Carbon-Dioxide Ligase (Adp-Forming) (rxn05114_c), EC 6.3.4.18
   AIR + ATP + H2CO3 → 5-phosphoribosyl-5-carboxyaminoimidazole + ADP + Phosphate + 2 H+  (cytosol)
   Genes: gvg:HMPREF0421_20882

11. IMP 1,2-hydrolase (decyclizing) (rxn30710_c), EC 2.1.2.3, 3.5.4.10
   FAICAR → H2O + IMP  (cytosol)
   Genes: gvh:HMPREF9231_0718

12. 5'-AMP nucleotidase (rxn30907_c), EC 3.1.3.5, 3.1.3.99
   H2O + IMP ⇌ Phosphate + Inosine  (cytosol)
   Genes: bih:BIP78_1623

13. Inosinase (rxn37600_c), EC 3.2.2.1, 3.2.2.2
   Inosine + H2O ⇌ HYXN + beta-D-Ribofuranose  (cytosol)
   Genes: gva:HMPREF0424_0577 or gvh:HMPREF9231_1032 or gva:HMPREF0424_1044 or bbv:HMPREF9228_1466 or gvg:HMPREF0421_21146

14. Hypoxanthine Phosphoribosyltransferase (rxn32969_c), EC 2.4.2.8
   PRPP + HYXN → PPi + H+ + IMP  (cytosol)
   Genes: gvg:HMPREF0421_20441

15. IMP dehydrogenase (rxn27944_c), EC 1.1.1.205
   H2O + NAD + IMP ⇌ NADH + H+ + XMP  (cytosol)
   Genes: gvh:HMPREF9231_0768 or gvg:HMPREF0421_20943

16. Xanthosine 5'-Phosphate Phosphohydrolase (rxn33762_c), EC 3.1.3.5
   H2O + XMP → Phosphate + Xanthosine  (cytosol)
   Genes: bih:BIP78_1623

17. RXN0-363 (rxn32246_c), EC 3.2.2.1, 3.2.2.8
   Xanthosine + H2O ⇌ D-Ribose + XAN  (cytosol)
   Genes: gva:HMPREF0424_0577 or gvh:HMPREF9231_1032 or gva:HMPREF0424_1044 or bbv:HMPREF9228_1466 or gvg:HMPREF0421_21146

18. Xmp:Pyrophosphate Phosphoribosyltransferase (rxn33365_c), EC 2.4.2.22, 2.4.2.8
   PRPP + XAN → XMP + PPi + H+  (cytosol)
   Genes: gvh:HMPREF9231_0433 or gvg:HMPREF0421_20441

19. Gmp Synthetase (rxn27919_c), EC 6.3.4.1, 6.3.5.2
   ATP + NH3 + XMP → PPi + AMP + 3 H+ + GMP  (cytosol)
   Genes: gvh:HMPREF9231_0973

20. Guanylate Kinase (rxn32176_c), EC 2.7.4.8
   ATP + H+ + GMP ⇌ ADP + GDP  (cytosol)
   Genes: gvg:HMPREF0421_20760

21. 5'-AMP nucleotidase (rxn30908_c), EC 3.1.3.5
   H2O + GMP ⇌ Phosphate + Guanosine  (cytosol)
   Genes: bih:BIP78_1623

22. Guanosine ribohydrolase (rxn15229_c), EC 3.2.2.1
   Guanosine + H2O ⇌ Guanine + beta-D-Ribofuranose  (cytosol)
   Genes: gva:HMPREF0424_0577 or gvh:HMPREF9231_1032 or gva:HMPREF0424_1044 or bbv:HMPREF9228_1466 or gvg:HMPREF0421_21146

23. Diphosphate 5-Phospho-Alpha-D-Ribosyltransferase (rxn32386_c), EC 2.4.2.22, 2.4.2.7, 2.4.2.8
   Guanine + PRPP → GMP + PPi + H+  (cytosol)
   Genes: psl:Psta_3613 or gvh:HMPREF9231_0433 or syf:Synpcc7942_2454 or gvg:HMPREF0421_20854 or gvg:HMPREF0421_20441

24. Guanine Deaminase (rxn33256_c), EC 3.5.4.3
   H2O + H+ + Guanine → NH3 + XAN  (cytosol)
   Genes: rru:Rru_A0650

25. N-Ribosyladenine Ribohydrolase (rxn37586_c), EC 3.2.2.1, 3.2.2.7
   Adenosine + H2O ⇌ Adenine + beta-D-Ribofuranose  (cytosol)
   Genes: gva:HMPREF0424_0577 or gvh:HMPREF9231_1032 or gva:HMPREF0424_1044 or bbv:HMPREF9228_1466 or gvg:HMPREF0421_21146

26. ADENPRIBOSYLTRAN-RXN (rxn38024_c), EC 2.4.2.7, 2.4.2.8
   PRPP + Adenine → AMP + PPi + H+  (cytosol)
   Genes: psl:Psta_3613 or syf:Synpcc7942_2454 or gvg:HMPREF0421_20854 or gvg:HMPREF0421_20441

27. Amp Phosphoribohydrolase (rxn15018_c), EC 3.2.2.4
   H2O + AMP ⇌ alpha-D-Ribose 5-phosphate + Adenine  (cytosol)
   Genes: prag:EKN56_03970

28. GMP synthase (rxn38134_c), EC 6.3.5.2
   H2O + ATP + L-Glutamine + XMP → PPi + AMP + L-Glutamate + 3 H+ + GMP  (cytosol)
   Genes: gvh:HMPREF9231_0973

29. ADENYLOSUCCINATE-SYNTHASE-RXN (rxn27686_c), EC 6.3.4.4
   GTP + L-Aspartate + IMP → Phosphate + GDP + 2 H+ + Adenylosuccinate  (cytosol)
   Genes: gvh:HMPREF9231_1337

30. Phosphoribosylaminoimidazole-Succinocarboxamide Synthetase (rxn37546_c), EC 6.3.2.6
   L-Aspartate + 5'-Phosphoribosyl-4-carboxy-5-aminoimidazole + ATP → Phosphate + SAICAR + ADP + 2 H+  (cytosol)
   Genes: gvh:HMPREF9231_0695

31. APS:ATP adenylyltransferase (rxn35431_c), EC 2.7.7.53
   APS + ATP → Sulfate + AppppA + H+  (cytosol)
   Genes: satk:SA2016_0839

32. P1,P4-Bis(5'-Adenosyl)-Tetraphosphate Adenylohydrolase (rxn00133_c), EC 3.6.1.17, 3.6.1.61
   H2O + AppppA ⇌ ATP + AMP + H+  (cytosol)
   Genes: pas:Pars_2202

33. ADP:ATP adenylyltransferase (rxn35428_c), EC 2.7.7.53
   ATP + ADP → Phosphate + H+ + AppppA  (cytosol)
   Genes: satk:SA2016_0839

34. GTP:pyruvate 2-O-phosphotransferase (rxn35442_c), EC 2.7.1.40
   GDP + Phosphoenolpyruvate + H+ ⇌ Pyruvate + GTP  (cytosol)
   Genes: gvh:HMPREF9231_0596

35. dATP:pyruvate O2-phosphotransferase (rxn35430_c), EC 2.7.1.40
   dGDP + Phosphoenolpyruvate + H+ ⇌ dGTP + Pyruvate  (cytosol)
   Genes: gvh:HMPREF9231_0596

36. dATP:pyruvate 2-O-phosphotransferase (rxn35439_c), EC 2.7.1.40
   dADP + Phosphoenolpyruvate + H+ ⇌ dATP + Pyruvate  (cytosol)
   Genes: gvh:HMPREF9231_0596

37. 2'-Deoxyguanosine 5'-triphosphate diphosphohydrolase (rxn32974_c), EC 3.6.1.-, 3.6.1.19
   H2O + dGTP → PPi + 2 H+ + dGMP  (cytosol)
   Genes: hadh:FRZ61_49710 or gvh:HMPREF9231_1158 or cst:CLOST_0588

38. Dgmp Phosphotransferase (rxn32939_c), EC 2.7.4.12, 2.7.4.8
   dGMP + ATP + H+ ⇌ ADP + dGDP  (cytosol)
   Genes: gvg:HMPREF0421_20760

39. 2'-Deoxyguanosine 5'-diphosphate:oxidized-thioredoxin (rxn30429_c), EC 1.17.4.1
   GDP + trdrd ⇌ H2O + dGDP + trdox  (cytosol)
   Genes: gva:HMPREF0424_0176 or jpo:G7058_09485 or gvh:HMPREF9231_0189

40. 2'-Deoxyadenosine 5'-diphosphate:oxidized-thioredoxin (rxn30428_c), EC 1.17.4.1
   ADP + trdrd ⇌ H2O + dADP + trdox  (cytosol)
   Genes: gva:HMPREF0424_0176 or jpo:G7058_09485 or gvh:HMPREF9231_0189

41. Atp:Damp Phosphotransferase (rxn32473_c), EC 2.7.4.11, 2.7.4.3
   dAMP + ATP + H+ ⇌ ADP + dADP  (cytosol)
   Genes: gvg:HMPREF0421_21262

42. 2'-Deoxyguanosine 5'-monophosphate phosphohydrolase (rxn32378_c), EC 3.1.3.5
   H2O + dGMP → Deoxyguanosine + Phosphate  (cytosol)
   Genes: bih:BIP78_1623

43. dGTP triphosphohydrolase (rxn01352_c), EC 3.1.5.1
   H2O + dGTP ⇌ Triphosphate + Deoxyguanosine + H+  (cytosol)
   Genes: gvg:HMPREF0421_20910

44. Gtp Diphosphokinase (rxn33193_c), EC 2.7.6.5
   ATP + GTP ⇌ Guanosine 5'-triphosphate,3'-diphosphate + AMP + 2 H+  (cytosol)
   Genes: gvh:HMPREF9231_0928 or gvg:HMPREF0421_21112

45. Guanosine-5'-Triphosphate,3'-Diphosphate Pyrophosphatase (rxn33412_c), EC 3.6.1.11, 3.6.1.40
   H2O + Guanosine 5'-triphosphate,3'-diphosphate → Phosphate + H+ + Guanosine 3',5'-bis(diphosphate)  (cytosol)
   Genes: gvg:HMPREF0421_20721

46. Guanosine-3',5'-bis(diphosphate) 3'-pyrophosphohydrolase (rxn33062_c), EC 3.1.7.2
   Guanosine 3',5'-bis(diphosphate) + H2O → PPi + GDP  (cytosol)
   Genes: gvh:HMPREF9231_0928

47. 3.6.4.9-RXN (rxn38233_c), EC 3.6.1.15, 3.6.1.3, 3.6.1.5
   H2O + ATP → ADP + Phosphate + H+  (cytosol)
   Genes: cki:Calkr_2296 or sta:STHERM_c14920 or cmq:B840_02390

48. 2'-Deoxyinosine-5'-triphosphate pyrophosphohydrolase (rxn02518_c), EC 3.6.1.-, 3.6.1.19
   dITP + H2O → dIMP + PPi + 2 H+  (cytosol)
   Genes: hadh:FRZ61_49710 or gvh:HMPREF9231_1158 or cst:CLOST_0588

49. GTP diphosphohydrolase (diphosphate-forming) (rxn33568_c), EC 3.6.1.19, 3.6.1.8
   H2O + GTP → PPi + 2 H+ + GMP  (cytosol)
   Genes: hadh:FRZ61_49710 or gvh:HMPREF9231_1158 or cst:CLOST_0588

50. Inosine 5'-triphosphate pyrophosphohydrolase (rxn32148_c), EC 3.6.1.-, 3.6.1.19, 3.6.1.8
   ITP + H2O → IMP + PPi + 2 H+  (cytosol)
   Genes: hadh:FRZ61_49710 or gvh:HMPREF9231_1158 or cst:CLOST_0588

51. Adenylokinase (rxn27685_c), EC 2.7.4.3
   ATP + AMP + H+ ⇌ 2 ADP  (cytosol)
   Genes: gvg:HMPREF0421_21262

52. P1,P4-Bis(5'-nucleosyl)-tetraphosphate nucleotidohydrolase (rxn02020_c), EC 3.6.1.17
   XppppX + H2O → H+ + XMP + XTP  (cytosol)
   Genes: pas:Pars_2202

53. XTP pyrophosphohydrolase (rxn01962_c), EC 3.6.1.-, 3.6.1.19, 3.6.1.66
   XTP + H2O → PPi + 2 H+ + XMP  (cytosol)
   Genes: hadh:FRZ61_49710 or gvh:HMPREF9231_1158 or cst:CLOST_0588

54. Bis(5'-Nucleosyl)-Tetraphosphatase (Asymmetrical) (rxn32324_c), EC 3.6.1.17
   GppppG + H2O → GTP + H+ + GMP  (cytosol)
   Genes: pas:Pars_2202

55. Glutamine Ribosylpyrophosphate 5-Phosphate Amidotransferase (rxn28100_c), EC 2.4.2.14
   H2O + L-Glutamine + PRPP → PPi + L-Glutamate + H+ + 5-Phosphoribosylamine  (cytosol)
   Genes: gvg:HMPREF0421_20875

56. Phosphoribosylglycinamide Synthetase (rxn27916_c), EC 6.3.4.13
   Glycine + 5-Phosphoribosylamine + ATP → GAR + ADP + Phosphate + H+  (cytosol)
   Genes: gvg:HMPREF0421_20877

57. 5'-Nucleotidase (rxn31973_c), EC 3.1.3.5
   H2O + AMP → Phosphate + Adenosine  (cytosol)
   Genes: bih:BIP78_1623

58. 2'-Deoxyadenosine 5'-monophosphate phosphohydrolase (rxn33474_c), EC 3.1.3.5
   H2O + dAMP → Deoxyadenosine + Phosphate  (cytosol)
   Genes: bih:BIP78_1623

59. 5-carboxyamino-1-(5-phospho-D-ribosyl)imidazole carboxymutase (rxn05115_c), EC 5.4.99.18
   5'-Phosphoribosyl-4-carboxy-5-aminoimidazole → H+ + 5-phosphoribosyl-5-carboxyaminoimidazole  (cytosol)
   Genes: gvg:HMPREF0421_20883

60. Sulfate Adenylyltransferase (rxn33490_c), EC 2.7.7.4
   PPi + APS → ATP + Sulfate  (cytosol)
   Genes: abq:ABAZ39_06030 or gak:X907_0578 or rpe:RPE_1761

61. Adenylylsulfate Kinase (rxn27688_c), EC 2.7.1.25
   ATP + APS ⇌ 3-phosphoadenylylsulfate + ADP + H+  (cytosol)
   Genes: abq:ABAZ39_06030 or gak:X907_0578 or rpe:RPE_1761